Nitrogen cycle - Cordyceps militaris
KEGG pathway cmt01310
Organism: Cordyceps militaris (Eukaryotes > Fungi > Ascomycetes > Sordariomycetes)
Genes are placed on KEGG's reference pathway by orthology. The organism may not use every step.
Class: Pathway map

This map is essentially the same as map00910 Nitrogen metabolism, but an emphasis here is how chemical compounds are transformed as a biogeochemical cycle and how different microorganisms are involved in specific transformation processes represented by KEGG module M numbers. They include: nitrogen fixation of converting atmospheric nitrogen to ammonia by diazotrophs, such as Rhizobium and Klebsiella, nitrification or oxidation of ammonia to nitrite and nitrate by denitrifying bacteria, such as Nitrosospira, denitrification or reduction of nitrate ultimately to molecular nitrogen by denitrifying bacteria, such as Pseudomonas, dissimilatory nitrate reduction from nitrate to ammonia by many bacteria including Enterobacteria, and annamox or anaerobic ammonium oxidation for conversion of nitrite and ammonium ion directly to molecular nitrogen by certain Planctomycetota. In the nitrogen cycle, eukaryotes are involved only in the energy-consuming assimilatory nitrate reduction. More details of organism groups responsible for each transformation step can be viewed from Taxonomy mapping.

Reactions
  Nitrate => Nitrite. Nitrite + NADP+ + H2O <=> Nitrate + NADPH + H+ (R00796, EC 1.7.1.2, 1.7.1.3). Catalysed by nitrate reductase (NAD(P)H): CCM_02951, CCM_08736.
